MethanosarcinaMazei.mdl (vicru93/Community-scale-metabolic-modelling-in-AD): Inorganic Ion Transport and Metabolism
Organism: an organism or community that the file does not name
8 reactions and 51 genes.
The model file names no subsystems; reactions are grouped by the subsystem or pathway that their identifiers have in BiGG, VMH, KEGG or MetaCyc, so a group may be only a fragment of its pathway.

1. nickel transport via ABC system (rxn05174_c0), EC 3.6.3.24
   H2O [cytosol] + ATP [cytosol] + Ni2+ [extracellular space] → ADP [cytosol] + Phosphate [cytosol] + H+ [cytosol] + Ni2+ [cytosol]
   Genes: Methanosarcina_Mazei_REF.CDS.1660 and Methanosarcina_Mazei_REF.CDS.2850_mRNA and Methanosarcina_Mazei_REF.CDS.1662 and Methanosarcina_Mazei_REF.CDS.1664 and Methanosarcina_Mazei_REF.CDS.1661 and Methanosarcina_Mazei_REF.CDS.2716 and Methanosarcina_Mazei_REF.CDS.2718 and Methanosarcina_Mazei_REF.CDS.2717 and Methanosarcina_Mazei_REF.CDS.2720 and Methanosarcina_Mazei_REF.CDS.1663 and Methanosarcina_Mazei_REF.CDS.1659 and Methanosarcina_Mazei_REF.CDS.2850 and Methanosarcina_Mazei_REF.CDS.2719
   Rhea 15558; MetaNetX MNXR101959

2. potassium irreversible transport via proton symporter (rxn05595_c0), EC 2.A.37.-.-
   H+ [extracellular space] + K+ [extracellular space] ⇌ H+ [cytosol] + K+ [cytosol]
   Genes: (Methanosarcina_Mazei_REF.CDS.2800 and Methanosarcina_Mazei_REF.CDS.2798_mRNA and Methanosarcina_Mazei_REF.CDS.2800_mRNA and Methanosarcina_Mazei_REF.CDS.2798) or (Methanosarcina_Mazei_REF.CDS.2797 and Methanosarcina_Mazei_REF.CDS.2799_mRNA and Methanosarcina_Mazei_REF.CDS.2799 and Methanosarcina_Mazei_REF.CDS.2797_mRNA)
   MetaNetX MNXR100951

3. phosphate-transporting ATPase (rxn05145_c0), EC 3.6.3.27, 7.3.2.1
   H2O [cytosol] + ATP [cytosol] + Phosphate [extracellular space] → ADP [cytosol] + 2 Phosphate [cytosol] + H+ [cytosol]
   Genes: (Methanosarcina_Mazei_REF.CDS.3370_mRNA and Methanosarcina_Mazei_REF.CDS.908 and Methanosarcina_Mazei_REF.CDS.908_mRNA and Methanosarcina_Mazei_REF.CDS.3369_mRNA and Methanosarcina_Mazei_REF.CDS.3371 and Methanosarcina_Mazei_REF.CDS.3372 and Methanosarcina_Mazei_REF.CDS.3372_mRNA and Methanosarcina_Mazei_REF.CDS.3370 and Methanosarcina_Mazei_REF.CDS.3371_mRNA and Methanosarcina_Mazei_REF.CDS.909 and Methanosarcina_Mazei_REF.CDS.3369 and Methanosarcina_Mazei_REF.CDS.909_mRNA) or (Methanosarcina_Mazei_REF.CDS.918_mRNA and Methanosarcina_Mazei_REF.CDS.917 and Methanosarcina_Mazei_REF.CDS.917_mRNA and Methanosarcina_Mazei_REF.CDS.2106 and Methanosarcina_Mazei_REF.CDS.2862_mRNA and Methanosarcina_Mazei_REF.CDS.2862 and Methanosarcina_Mazei_REF.CDS.918 and Methanosarcina_Mazei_REF.CDS.2106_mRNA)
   MetaNetX MNXR102870

4. zinc transport via ABC system (rxn05150_c0), EC 3.A.1.15.-, 7.2.2.s
   H2O [cytosol] + ATP [cytosol] + Zn2+ [extracellular space] → ADP [cytosol] + Phosphate [cytosol] + Zn2+ [cytosol] + H+ [cytosol]
   Genes: Methanosarcina_Mazei_REF.CDS.4160_mRNA and Methanosarcina_Mazei_REF.CDS.4161_mRNA and Methanosarcina_Mazei_REF.CDS.4161 and Methanosarcina_Mazei_REF.CDS.4160 and Methanosarcina_Mazei_REF.CDS.4162 and Methanosarcina_Mazei_REF.CDS.4162_mRNA
   Rhea 29796; MetaNetX MNXR105281

5. Copper-transporting ATPase (rxn05528_c0), EC 3.6.3.-, 3.6.3.4
   H2O [cytosol] + ATP [cytosol] + Cu2+ [cytosol] → ADP [cytosol] + Phosphate [cytosol] + Cu2+ [extracellular space] + H+ [cytosol]
   Genes: Methanosarcina_Mazei_REF.CDS.4006 and Methanosarcina_Mazei_REF.CDS.3006
   MetaNetX MNXR96950

6. cobalt (Co+2) transport via diffusion (extracellular to periplasm) (rxn08241_c0)
   Co2+ [cytosol] ⇌ Co2+ [extracellular space]
   Genes: Methanosarcina_Mazei_REF.CDS.2624 and Methanosarcina_Mazei_REF.CDS.2624_mRNA
   Rhea 32780; MetaNetX MNXR96821

7. Mercury (Hg+2) ABC transporter (periplasm) (rxn08715_c0)
   H2O [cytosol] + ATP [cytosol] + Hg2+ [cytosol] → ADP [cytosol] + Phosphate [cytosol] + H+ [cytosol] + Hg2+ [extracellular space]
   Genes: Methanosarcina_Mazei_REF.CDS.4006 and Methanosarcina_Mazei_REF.CDS.3006
   MetaNetX MNXR100623

8. enterobactin Fe(III) binding (spontaneous) (rxn08502_e0)
   Enterobactin + fe3 ⇌ Fe-enterochlin  (extracellular space)
   MetaNetX MNXR135812

Genes: Methanosarcina_Mazei_REF.CDS.1660, Methanosarcina_Mazei_REF.CDS.2850_mRNA, Methanosarcina_Mazei_REF.CDS.1662, Methanosarcina_Mazei_REF.CDS.1664, Methanosarcina_Mazei_REF.CDS.1661, Methanosarcina_Mazei_REF.CDS.2716, Methanosarcina_Mazei_REF.CDS.2718, Methanosarcina_Mazei_REF.CDS.2717, Methanosarcina_Mazei_REF.CDS.2720, Methanosarcina_Mazei_REF.CDS.1663, Methanosarcina_Mazei_REF.CDS.1659, Methanosarcina_Mazei_REF.CDS.2850, Methanosarcina_Mazei_REF.CDS.2719, Methanosarcina_Mazei_REF.CDS.2800, Methanosarcina_Mazei_REF.CDS.2798_mRNA, Methanosarcina_Mazei_REF.CDS.2800_mRNA, Methanosarcina_Mazei_REF.CDS.2798, Methanosarcina_Mazei_REF.CDS.2797, Methanosarcina_Mazei_REF.CDS.2799_mRNA, Methanosarcina_Mazei_REF.CDS.2799, Methanosarcina_Mazei_REF.CDS.2797_mRNA, Methanosarcina_Mazei_REF.CDS.3370_mRNA, Methanosarcina_Mazei_REF.CDS.908, Methanosarcina_Mazei_REF.CDS.908_mRNA, Methanosarcina_Mazei_REF.CDS.3369_mRNA, Methanosarcina_Mazei_REF.CDS.3371, Methanosarcina_Mazei_REF.CDS.3372, Methanosarcina_Mazei_REF.CDS.3372_mRNA, Methanosarcina_Mazei_REF.CDS.3370, Methanosarcina_Mazei_REF.CDS.3371_mRNA, Methanosarcina_Mazei_REF.CDS.909, Methanosarcina_Mazei_REF.CDS.3369, Methanosarcina_Mazei_REF.CDS.909_mRNA, Methanosarcina_Mazei_REF.CDS.918_mRNA, Methanosarcina_Mazei_REF.CDS.917, Methanosarcina_Mazei_REF.CDS.917_mRNA, Methanosarcina_Mazei_REF.CDS.2106, Methanosarcina_Mazei_REF.CDS.2862_mRNA, Methanosarcina_Mazei_REF.CDS.2862, Methanosarcina_Mazei_REF.CDS.918, Methanosarcina_Mazei_REF.CDS.2106_mRNA, Methanosarcina_Mazei_REF.CDS.4160_mRNA, Methanosarcina_Mazei_REF.CDS.4161_mRNA, Methanosarcina_Mazei_REF.CDS.4161, Methanosarcina_Mazei_REF.CDS.4160, Methanosarcina_Mazei_REF.CDS.4162, Methanosarcina_Mazei_REF.CDS.4162_mRNA, Methanosarcina_Mazei_REF.CDS.4006, Methanosarcina_Mazei_REF.CDS.3006, Methanosarcina_Mazei_REF.CDS.2624, Methanosarcina_Mazei_REF.CDS.2624_mRNA